L-lysine biosynthesis I in an organism or community that the file does not name
Subsystem of output_orthofinder_from_CFT073 (PaulineGHG/aucomana), a genome-scale metabolic model of an organism or community that the file does not name. It holds 8 reactions and 9 genes.

reaction | equation | compartment | EC | gene rule | PMID
Aspartate-semialdehyde dehydrogenase | NADP+ + L-aspartate 4-semialdehyde + phosphate <-> L-aspartyl-4-phosphate + NADPH + H+ | cytosol | - | EC042_3700 | -
Lysine-sensitive aspartokinase III | L-aspartate + ATP -> L-aspartyl-4-phosphate + ADP | cytosol | - | (EC042_0001) or (EC042_4393) | -
Dihydrodipicolinate synthase | pyruvate + L-aspartate 4-semialdehyde -> (2S,4S)-4-hydroxy-2,3,4,5-tetrahydrodipicolinate + H2O + H+ | cytosol | - | EC042_2679 | -
Dihydrodipicolinate reductase | (2S,4S)-4-hydroxy-2,3,4,5-tetrahydrodipicolinate + NAD(P)H + H+ -> (S)-2,3,4,5-tetrahydrodipicolinate + NAD(P)+ + H2O | cytosol | - | EC042_0033 | -
2,3,4,5-tetrahydropyridine-2,6-dicarboxylate N-succinyltransferase | H2O + succinyl-CoA + (S)-2,3,4,5-tetrahydrodipicolinate -> N-succinyl-2-amino-6-ketopimelate + CoA | cytosol | - | EC042_0164 | -
Succinyl-diaminopimelate desuccinylase | H2O + N-succinyl-L,L-2,6-diaminopimelate -> L,L-diaminopimelate + succinate | cytosol | - | EC042_2672 | -
Diaminopimelate epimerase | L,L-diaminopimelate <-> meso-diaminopimelate | cytosol | - | EC042_4189 | -
Diaminopimelate decarboxylase | meso-diaminopimelate + H+ -> L-lysine + CO2 | cytosol | - | EC042_3036 | -